Chloroalkane and chloroalkene degradation - Cellvibrio sp. KY-GH-1
KEGG pathway ceg00625
Organism: Cellvibrio sp. KY-GH-1 (Prokaryotes > Bacteria > other Gammaproteobacteria > Cellvibrio)
Genes are placed on KEGG's reference pathway by orthology. The organism may not use every step.
Class: Metabolism > Xenobiotics biodegradation and metabolism

Reactions:
- trans-3-Chloro-2-propene-1-ol => trans-3-Chloroallyl aldehyde. trans-3-Chloro-2-propene-1-ol + NAD+ <=> trans-3-Chloroallyl aldehyde + NADH + H+ (R05233, EC 1.1.1.1). Catalysed by S-(hydroxymethyl)glutathione dehydrogenase / alcohol dehydrogenase: D0C16_15335.
- cis-3-Chloro-2-propene-1-ol => cis-3-Chloroallyl aldehyde. cis-3-Chloro-2-propene-1-ol + NAD+ <=> cis-3-Chloroallyl aldehyde + NADH + H+ (R05234, EC 1.1.1.1). Catalysed by S-(hydroxymethyl)glutathione dehydrogenase / alcohol dehydrogenase: D0C16_15335.
